One subsystem of Psychrobacter_sp__A36_bc80__testmultiplegenomes_RAST_fbamodel_SEED_model (TheMEMOLab/SalmonMicrobialGenomeAtlas_SMGA), a genome-scale metabolic model of Psychrobacter sp.: 4 reactions and 11 genes.
The model file names no subsystems; reactions are grouped by the subsystem or pathway that their identifiers have in BiGG, VMH, KEGG or MetaCyc, so a group may be only a fragment of its pathway.

- NAD + CoA + 3-Oxopropanoate ⇌ NADH + CO2 + Acetyl-CoA in the cytosol_0. 3 Oxopropanoate NAD plus oxidoreductase decarboxylating CoA acetylating (EC 1.2.1.18, 1.2.1.27), encoded by Psychrobacter_sp._A36_bc80__testmultiplegenomes.RAST.CDS.2858 or Psychrobacter_sp._A36_bc80__testmultiplegenomes.RAST.CDS.3447.
- L-Aspartate + H+ → CO2 + beta-Alanine in the cytosol_0. L aspartate 1 carboxy lyase beta alanine forming (EC 4.1.1.11, 4.1.1.15), encoded by Psychrobacter_sp._A36_bc80__testmultiplegenomes.RAST.CDS.350 or Psychrobacter_sp._A36_bc80__testmultiplegenomes.RAST.CDS.349.
- NADH + 2 H+ + beta-Alanine ⇌ H2O + NAD + 3-Aminopropanal in the cytosol_0. 3 aminopropanal NAD plus oxidoreductase (EC 1.2.1.-, 1.2.1.19, 1.2.1.3), encoded by Psychrobacter_sp._A36_bc80__testmultiplegenomes.RAST.CDS.3121 or Psychrobacter_sp._A36_bc80__testmultiplegenomes.RAST.CDS.2877 or Psychrobacter_sp._A36_bc80__testmultiplegenomes.RAST.CDS.3119 or Psychrobacter_sp._A36_bc80__testmultiplegenomes.RAST.CDS.3120 or Psychrobacter_sp._A36_bc80__testmultiplegenomes.RAST.CDS.1071 or Psychrobacter_sp._A36_bc80__testmultiplegenomes.RAST.CDS.1768.
- ATP + beta-Alanine + Pantoate → PPi + AMP + 2 H+ + PAN in the cytosol_0. Pantoate beta alanine ligase AMP forming (EC 6.3.2.1), encoded by Psychrobacter_sp._A36_bc80__testmultiplegenomes.RAST.CDS.449.

Genes: Psychrobacter_sp._A36_bc80__testmultiplegenomes.RAST.CDS.2858, Psychrobacter_sp._A36_bc80__testmultiplegenomes.RAST.CDS.3447, Psychrobacter_sp._A36_bc80__testmultiplegenomes.RAST.CDS.350, Psychrobacter_sp._A36_bc80__testmultiplegenomes.RAST.CDS.349, Psychrobacter_sp._A36_bc80__testmultiplegenomes.RAST.CDS.3121, Psychrobacter_sp._A36_bc80__testmultiplegenomes.RAST.CDS.2877, Psychrobacter_sp._A36_bc80__testmultiplegenomes.RAST.CDS.3119, Psychrobacter_sp._A36_bc80__testmultiplegenomes.RAST.CDS.3120, Psychrobacter_sp._A36_bc80__testmultiplegenomes.RAST.CDS.1071, Psychrobacter_sp._A36_bc80__testmultiplegenomes.RAST.CDS.1768, Psychrobacter_sp._A36_bc80__testmultiplegenomes.RAST.CDS.449

Subsystem: beta-Alanine metabolism